Path2Models BMID000000142540: Selenocompound metabolism
Organism: Mycobacterium tuberculosis str. Beijing/NITR203
8 reactions and 9 genes.
The model assigns no subsystems; reactions are grouped by the KEGG pathway of their KEGG reaction, so a group may be only a fragment of its pathway. Arrows are two-way because the pipeline did not curate directions.

- 2 H(+) + 3 H2O + 3 NADP(+) + hydrogen selenide <=> 5 H(+) + selenous acid + 3 NADPH in the intracellular. Hydrogen selenide:NADP+ oxidoreductase (EC 1.8.1.2, 1.8.1.9), encoded by J112_21030.
- H(+) + L-alanine zwitterion + an oxidized electron acceptor + hydrogen selenide <=> AH2 + L-selenocysteine zwitterion in the intracellular. L-selenocysteine selenide-lyase (L-alanine-forming) (EC 4.4.1.16), encoded by J112_07865.
- 2 H(+) + selenic acid + ATP <=> 2 H(+) + diphosphate(3-) + adenosine 5'-phosphoselenate in the intracellular. ATP:selenate adenylyltransferase (EC 2.7.7.4), encoded by J112_06920 or J112_06925.
- diphosphate(3-) + AMP + Sem-tRNA(Met) <=> L-selenomethionine + ATP + tRNA(Met) in the intracellular. Selenomethionine:tRNAMet ligase (AMP-forming) (EC 6.1.1.10), encoded by J112_05440.
- 5 H(+) + L-selenomethionine + tetrahydropteroyltri-L-glutamate(4-) <=> 5 H(+) + selenohomocysteine + 5-methyltetrahydropteroyltri-L-glutamate(4-) in the intracellular. 5-methyltetrahydropteroyltri-L-glutamate:L-selenohomocysteine Se-methyltransferase (EC 2.1.1.13, 2.1.1.14), encoded by J112_06110 or J112_11375.
- 2 H(+) + NH4(+) + pyruvate + selenohomocysteine <=> 2 H(+) + L-selenocystathionine + H2O in the intracellular. Selenocystathionine L-homocysteine-lyase (deaminating) (EC 4.4.1.8), encoded by J112_00410 or J112_12280.
- H2O + Se-methyl-L-selenocysteine zwitterion <=> NH4(+) + pyruvate + methylselenol in the intracellular. Se-methyl-L-selenocysteine methaneselenol-lyase (deaminating; pyruvate-forming) (EC 4.4.1.16), encoded by J112_07865.
- 2 H2O + 2 NADP(+) + methylselenol <=> 2 H(+) + Methylselenic acid + 2 NADPH in the intracellular. methaneselenol:NADP+ oxidoreductase (EC 1.8.1.9), encoded by J112_21030.